AGORA2 Streptococcus agalactiae BSU451: Glyoxylate and dicarboxylate metabolism
Organism: Streptococcus agalactiae BSU451
5 reactions and 7 genes.

- 3-Ethylmalate + CoA + H+ <=> Butanoyl-CoA + glyoxylate + H2O in the cytosol. 3-Ethylmalate glyoxylate-lyase (CoA-butanoylating), encoded by WP_000586353.1.
- glyoxylate + H+ + NADH => glycolate + NAD+ in the cytosol. Glycolate dehydrogenase (NAD) (EC 1.1.1.26), encoded by (SAG0101_RS112935 and SAG0101_RS112935) or SAG0101_RS112935.
- glyoxylate + H+ + NADPH => glycolate + NADP+ in the cytosol. Glycolate Dehydrogenase (NADP) (EC 1.1.1.79), encoded by SAG0101_RS112935 and SAG0101_RS112935.
- CO2 + glycolaldehyde => H+ + 3-hydroxypyruvate in the cytosol. Glycoaldehyde:CO2 ligase (EC 4.1.1.40), encoded by QOR44_RS02390 [WP_000660666.1] or SAG0101_RS119260.
- 3-hydroxypyruvate <=> 2-Hydroxy-3-oxopropanoate in the cytosol. hydroxypyruvate isomerase (EC 5.3.1.22), encoded by WP_000686159.1 or lacA [WP_000152527.1] or WP_000974604.1.